Methionine and cysteine metabolism in Clostridium paraputrificum AGR2156
Subsystem of AGORA 1.03 Clostridium paraputrificum AGR2156, a genome-scale metabolic model of Clostridium paraputrificum AGR2156. It holds 16 reactions and 19 genes.

reaction | equation | compartment | EC | gene rule | PMID
homoserine O-trans-acetylase | Acetyl-CoA + L-homoserine <-> O-Acetyl-L-homoserine + Coenzyme A | cytosol | 2.3.1.31 | g.208693.CDS.3151 | -
O-acetylhomoserine (thiol)-lyase | O-Acetyl-L-homoserine + Hydrogen sulfide -> acetate + proton + L-homocysteine | cytosol | 2.5.1.49 | g.208693.CDS.501 | -
O-Acetyl-L-homoserine acetate-lyase | O-Acetyl-L-homoserine + Reduced thioredoxin + thiosulfate(2-) <-> acetate + proton + L-homocysteine + Sulfite + Oxidized thioredoxin | cytosol | - | g.208693.CDS.501 | -
cysteine synthase (Thiosulfate) | O-Acetyl-L-serine + Reduced thioredoxin + thiosulfate(2-) <-> acetate + L-cysteine + proton + Sulfite + Oxidized thioredoxin | cytosol | - | g.208693.CDS.2223 or g.208693.CDS.2601 | -
Adenosylhomocysteinase | S-Adenosyl-L-homocysteine + Water <-> Adenosine + L-homocysteine | cytosol | - | g.208693.CDS.2146 | -
Methionine Synthase | 5-Methyltetrahydrofolate + L-homocysteine -> proton + L-methionine + 5,6,7,8-Tetrahydrofolate | cytosol | 2.1.1.13 | g.208693.CDS.502 or g.208693.CDS.64 | -
Methionine Adenosyltransferase | ATP + Water + L-methionine -> S-Adenosyl-L-methionine + hydrogenphosphate + Diphosphate | cytosol | 2.5.1.6 | g.208693.CDS.402 | -
S-Adenosyl-L-methionine DNA cytosine-5--methyltransferase | S-Adenosyl-L-methionine + DNA cytosine -> S-Adenosyl-L-homocysteine + DNA 5-methylcytosine + proton | cytosol | - | g.208693.CDS.1663 | -
S-adenosylhomocysteine nucleosidase reversible | S-Adenosyl-L-homocysteine + Water <-> Adenine + S-Ribosyl-L-homocysteine | cytosol | 3.2.2.9 | (g.208693.CDS.3285 or g.208693.CDS.1022) and (g.208693.CDS.3285 or g.208693.CDS.1022) | -
S-ribosylhomocysteine cleavage enzyme | S-Ribosyl-L-homocysteine -> 4,5-dihydroxy-2,3-pentanedione + L-homocysteine | cytosol | 4.4.1.21 | g.208693.CDS.457 | -
homoserine O-succinyltransferase | L-homoserine + Succinyl-CoA -> Coenzyme A + O-Succinyl-L-homoserine | cytosol | 2.3.1.46 | g.208693.CDS.763 | -
O-succinylhomoserine lyase (H2S), irreversible | Hydrogen sulfide + O-Succinyl-L-homoserine -> proton + L-homocysteine + Succinate | cytosol | 2.5.1.-, 2.5.1.48 | g.208693.CDS.501 | -
3-Mercaptolactate:NAD+ Oxidoreductase | 3-Mercaptolactate + Nicotinamide adenine dinucleotide <-> proton + 3-mercaptopyruvate + Nicotinamide adenine dinucleotide - reduced | cytosol | - | g.208693.CDS.2304 or g.208693.CDS.3003 | -
Serine acetyltransferase (EC 2.3.1.30) | Acetyl-CoA + L-serine -> O-Acetyl-L-serine + Coenzyme A | cytosol | - | g.208693.CDS.962 or g.208693.CDS.2987 | -
cysteine synthase | O-Acetyl-L-serine + Hydrogen sulfide -> acetate + L-cysteine + proton | cytosol | 2.5.1.47, 2.5.1.65 | g.208693.CDS.2601 or g.208693.CDS.2223 | -
L-Serine Ammonia-Lyase Ec:4.3.1.17 | L-serine -> Ammonium + pyruvate | cytosol | - | g.208693.CDS.2831 and g.208693.CDS.2915 | -

Genes: g.208693.CDS.2146, g.208693.CDS.3285, g.208693.CDS.1022, g.208693.CDS.501, g.208693.CDS.1663, g.208693.CDS.2601, g.208693.CDS.2223, g.208693.CDS.3151, g.208693.CDS.763, g.208693.CDS.2304, g.208693.CDS.3003, g.208693.CDS.402, g.208693.CDS.502, g.208693.CDS.64, g.208693.CDS.457, g.208693.CDS.962, g.208693.CDS.2987, g.208693.CDS.2831, g.208693.CDS.2915